# Cardiolipin Biosynthesis CL(10:0/13:0/13:0/19:0) (SMP0176966, PW178658)

Organism: Homo sapiens
Category: Metabolic

## Description
Cardiolipin (CL) is an important component of the inner mitochondrial membrane where it constitutes about 20% of the total lipid composition. It is essential for the optimal function of numerous enzymes that are involved in mitochondrial energy metabolism (Wikipedia). Cardiolipin biosynthesis occurs mainly in the mitochondria, but there also exists an alternative synthesis route for CDP-diacylglycerol that takes place in the endoplasmic reticulum. This second route may supplement this pathway. All membrane-localized enzymes are coloured dark green in the image. First, dihydroxyacetone phosphate (or glycerone phosphate) from glycolysis is used by the cytosolic enzyme glycerol-3-phosphate dehydrogenase [NAD(+)] to synthesize sn-glycerol 3-phosphate. Second, the mitochondrial outer membrane enzyme glycerol-3-phosphate acyltransferase esterifies an acyl-group to the sn-1 position of sn-glycerol 3-phosphate to form 1-acyl-sn-glycerol 3-phosphate (lysophosphatidic acid or LPA). Third, the enzyme 1-acyl-sn-glycerol-3-phosphate acyltransferase converts LPA into phosphatidic acid (PA or 1,2-diacyl-sn-glycerol 3-phosphate) by esterifying an acyl-group to the sn-2 position of the glycerol backbone. PA is then transferred to the inner mitochondrial membrane to continue cardiolipin synthesis. Fourth, magnesium-dependent phosphatidate cytidylyltransferase catalyzes the conversion of PA into CDP-diacylglycerol. Fifth, CDP-diacylglycerol--glycerol-3-phosphate 3-phosphatidyltransferase synthesizes phosphatidylglycerophosphate (PGP). Sixth, phosphatidylglycerophosphatase and protein-tyrosine phosphatase dephosphorylates PGP to form phosphatidylglycerol (PG). Last, cardiolipin synthase catalyzes the synthesis of cardiolipin by transferring a phosphatidyl group from a second CDP-diacylglycerol to PG. It requires a divalent metal cation cofactor.

## Reactions among these elements
1. Dihydroxyacetone phosphate + NADH => Glycerol 3-phosphate + NAD; enzyme: Glycerol-3-phosphate dehydrogenase [NAD(+)], cytoplasmic (GPD1)
2. Decanoyl-CoA + Glycerol 3-phosphate => Coenzyme A + LysoPA(10:0/0:0); enzyme: Glycerol-3-phosphate acyltransferase (GPAM), glycerol-3-phosphate acyltransferase
3. LysoPA(10:0/0:0) + Tridecanoyl-CoA => Coenzyme A + PA(10:0/13:0); enzyme: 1-Acyl-sn-glycerol-3-phosphate acyltransferase epsilon

## Proteins
Glycerol-3-phosphate dehydrogenase [NAD(+)], cytoplasmic (GPD1, P21695); 1-Acyl-sn-glycerol-3-phosphate acyltransferase epsilon (AGPAT5, Q9NUQ2); Phosphatidate cytidylyltransferase 2 (CDS2, O95674); CDP-diacylglycerol--glycerol-3-phosphate 3-phosphatidyltransferase, mitochondrial (PGS1, Q32NB8); Phosphatidylglycerophosphatase and protein-tyrosine phosphatase 1 (PTPMT1, Q8WUK0); Cardiolipin synthase (CRLS1, Q9UJA2); Glycerol-3-phosphate acyltransferase

## Genes in the diagram
GPAM

## Metabolites
Coenzyme A; Cytidine monophosphate; Cytidine triphosphate; Decanoyl-CoA; Dihydroxyacetone phosphate; Glycerol 3-phosphate; Hydrogen Ion; LysoPA(10:0/0:0); NAD; NADH; PA(10:0/13:0); PG(16:0/16:0); Phosphate; Pyrophosphate; Tridecanoyl-CoA; Water

## References
PMID 16678169, PMID 21173190, PMID 22409430, PMID 18238778, PMID 16460752, PMID 24549054, PMID 7772607, PMID 14702039, PMID 17974005